A KEGG organism pathway
Organism: Coccidioides immitis (Eukaryotes > Fungi > Ascomycetes > Eurotiomycetes) (part 6 of 9)
The steps and any description are KEGG's general ones. This genome's genes are matched to them by orthology.

Further reactions:
  5-Hydroxy-L-tryptophan <=> Serotonin. 5-Hydroxy-L-tryptophan <=> Serotonin + CO2 (R02701, EC 4.1.1.28). Catalysed by aromatic-L-amino-acid/L-tryptophan decarboxylase: CIMG_08453.
  L-Arginine <=> Guanidinoacetate. L-Arginine + Glycine <=> L-Ornithine + Guanidinoacetate (R00565, EC 2.1.4.1). Catalysed by glycine amidinotransferase: CIMG_06186.
  (S)-Malate <=> Pyruvate + CO2. (S)-Malate + NADP+ <=> Pyruvate + CO2 + NADPH + H+ (R00216, EC 1.1.1.40). Catalysed by malate dehydrogenase (oxaloacetate-decarboxylating)(NADP+): CIMG_00874.
  D-erythro-3-Methylmalate <=> 2-Oxobutanoate. 2-Oxobutanoate + CO2 + NADH + H+ <=> D-erythro-3-Methylmalate + NAD+ (R00994, EC 1.1.1.85). Catalysed by 3-isopropylmalate dehydrogenase: CIMG_03106, CIMG_08476.
  [Lipoyl-carrier protein E2]-N6-octanoyl-L-lysine <=> Enzyme N6-(dihydrolipoyl)lysine. [Lipoyl-carrier protein E2]-N6-octanoyl-L-lysine + [Fe-S] cluster scaffold protein carrying a [4Fe-4S]2+ cluster + 2 S-Adenosyl-L-methionine + 2 Reduced [2Fe-2S] ferredoxin + 8 H+ <=> Enzyme N6-(dihydrolipoyl)lysine + [Fe-S] cluster scaffold protein + 2 Hydrogen sulfide + 4 Fe2+ + 2 L-Methionine + 2 5'-Deoxyadenosine + 2 Oxidized [2Fe-2S] ferredoxin (R12423, EC 2.8.1.8). Catalysed by lipoyl synthase: CIMG_00458.
  2,5-Dioxopentanoate <=> 2-Oxoglutarate. 2,5-Dioxopentanoate + NADP+ + H2O <=> 2-Oxoglutarate + NADPH + H+ (R00264, EC 1.2.1.3). Catalysed by aldehyde dehydrogenase (NAD+): CIMG_08871, CIMG_09637, CIMG_09805.
  5-(2-Hydroxyethyl)-4-methylthiazole <=> 4-Methyl-5-(2-phosphooxyethyl)thiazole. ATP + 5-(2-Hydroxyethyl)-4-methylthiazole <=> ADP + 4-Methyl-5-(2-phosphooxyethyl)thiazole (R04448, EC 2.7.1.50). Catalysed by thiamine-phosphate diphosphorylase / hydroxyethylthiazole kinase: CIMG_00798.
  4-Amino-5-hydroxymethyl-2-methylpyrimidine <=> 4-Amino-2-methyl-5-(phosphooxymethyl)pyrimidine. ATP + 4-Amino-5-hydroxymethyl-2-methylpyrimidine <=> ADP + 4-Amino-2-methyl-5-(phosphooxymethyl)pyrimidine (R03471, EC 2.7.1.49). Catalysed by hydroxymethylpyrimidine/phosphomethylpyrimidine kinase / thiaminase: CIMG_07892.
  4-Amino-5-hydroxymethyl-2-methylpyrimidine diphosphate + 4-Methyl-5-(2-phosphooxyethyl)thiazole <=> Thiamin monophosphate. 4-Amino-5-hydroxymethyl-2-methylpyrimidine diphosphate + 4-Methyl-5-(2-phosphooxyethyl)thiazole <=> Diphosphate + Thiamin monophosphate (R03223, EC 2.5.1.3). Catalysed by thiamine-phosphate diphosphorylase / hydroxyethylthiazole kinase: CIMG_00798.
  Prephenate <=> 3-(4-Hydroxyphenyl)pyruvate. Prephenate + NADP+ <=> 3-(4-Hydroxyphenyl)pyruvate + CO2 + NADPH + H+ (R01730, EC 1.3.1.13). Catalysed by prephenate dehydrogenase (NADP+): CIMG_04349.
  1D-myo-Inositol 1,3,4,6-tetrakisphosphate <=> 1D-myo-Inositol 1,3,4,5,6-pentakisphosphate. ATP + 1D-myo-Inositol 1,3,4,6-tetrakisphosphate <=> ADP + 1D-myo-Inositol 1,3,4,5,6-pentakisphosphate (R03478, EC 2.7.1.140). Catalysed by inositol-polyphosphate multikinase: CIMG_09148.
  1D-myo-Inositol 1,3,4,5,6-pentakisphosphate <=> Phytic acid. Phytic acid + ADP <=> 1D-myo-Inositol 1,3,4,5,6-pentakisphosphate + ATP (R05202, EC 2.7.1.158). Catalysed by inositol-pentakisphosphate 2-kinase: CIMG_02434.
  L-Arogenate <=> L-Phenylalanine. L-Arogenate <=> L-Phenylalanine + H2O + CO2 (R00691, EC 4.2.1.51). Catalysed by prephenate dehydratase: CIMG_06373.
  L-Glutamate 5-semialdehyde <=> L-Glutamate. L-Glutamate 5-semialdehyde + NADP+ + H2O <=> L-Glutamate + NADPH + H+ (R13148, EC 1.2.1.88). Catalysed by 1-pyrroline-5-carboxylate dehydrogenase: CIMG_06927.
  myo-Inositol <=> D-Glucuronate. myo-Inositol + Oxygen <=> D-Glucuronate + H2O (R01184, EC 1.13.99.1). Catalysed by inositol oxygenase: CIMG_04374, CIMG_06125.
  O-Acetyl-L-serine + Hydrogen sulfide <=> L-Cysteine. O-Acetyl-L-serine + Hydrogen sulfide <=> L-Cysteine + Acetate (R00897, EC 2.5.1.47). Catalysed by cysteine synthase: CIMG_04274, CIMG_06430; O-acetylhomoserine/O-acetylserine sulfhydrylase: CIMG_06302.
  N-Acylsphingosine <=> Glucosylceramide. UDP-glucose + N-Acylsphingosine <=> UDP + Glucosylceramide (R01497, EC 2.4.1.80). Catalysed by ceramide glucosyltransferase: CIMG_06611.
  Betaine aldehyde <=> Betaine. Betaine aldehyde + NAD+ + H2O <=> Betaine + NADH + 2 H+ (R02565, EC 1.2.1.8). Catalysed by betaine-aldehyde dehydrogenase: CIMG_04412.
  Betaine aldehyde <=> Betaine. Betaine aldehyde + NADP+ + H2O <=> Betaine + NADPH + 2 H+ (R02566, EC 1.2.1.8). Catalysed by betaine-aldehyde dehydrogenase: CIMG_04412.
  Hexadecanoic acid <=> Palmitoyl-CoA. ATP + Hexadecanoic acid + CoA <=> AMP + Palmitoyl-CoA + Diphosphate (R01280, EC 6.2.1.3). Catalysed by long-chain-fatty-acid---CoA ligase: CIMG_07819, CIMG06305 (CIMG_11724).
  Ubiquinone + NADH + H+ => Ubiquinol + NAD+. Ubiquinone + NADH + H+ + 4 H+ <=> Ubiquinol + NAD+ + 4 H+ (R11945, EC 7.1.1.2). Catalysed by NADH dehydrogenase (ubiquinone) Fe-S protein 1: CIMG06326 (CIMG_11727); NADH dehydrogenase (ubiquinone) Fe-S protein 2: CIMG_04633; NADH dehydrogenase (ubiquinone) Fe-S protein 3: CIMG_01359; NADH dehydrogenase (ubiquinone) Fe-S protein 7: CIMG_04248, CIMG_10031; NADH dehydrogenase (ubiquinone) Fe-S protein 8: CIMG_03996; NADH dehydrogenase (ubiquinone) flavoprotein 1: CIMG_01512; NADH dehydrogenase (ubiquinone) flavoprotein 2: CIMG_01025.
  Ubiquinone + Succinate <=> Ubiquinol + Fumarate (R13223, EC 1.3.5.1). Catalysed by succinate dehydrogenase (ubiquinone) flavoprotein subunit: CIMG_02339, CIMG_06614; succinate dehydrogenase (ubiquinone) iron-sulfur subunit: CIMG_05754.
  D-Ribose 5-phosphate <=> 5-Phospho-alpha-D-ribose 1-diphosphate. ATP + D-Ribose 5-phosphate <=> AMP + 5-Phospho-alpha-D-ribose 1-diphosphate (R01049, EC 2.7.6.1). Catalysed by ribose-phosphate pyrophosphokinase: CIMG_01481, CIMG_05468, CIMG03505 (CIMG_11136).
  (Glc)3 (GlcNAc)2 (Man)9 (PP-Dol)1 + Protein asparagine <=> Dolichyl diphosphate + (Glc)3 (GlcNAc)2 (Man)9 (Asn)1. Protein asparagine + G00008 <=> Dolichyl diphosphate + G00009 (R05976, EC 2.4.99.18). Catalysed by dolichyl-diphosphooligosaccharide---protein glycosyltransferase: CIMG_02206; dolichyl-diphosphooligosaccharide---protein glycosyltransferase subunit 1 (ribophorin I): CIMG_01016; dolichyl-diphosphooligosaccharide---protein glycosyltransferase subunit 2 (ribophorin II): CIMG_08293; dolichyl-diphosphooligosaccharide---protein glycosyltransferase subunit DAD1/OST2: CIMG_04620; dolichyl-diphosphooligosaccharide---protein glycosyltransferase subunit 3/6: CIMG_07243; dolichyl-diphosphooligosaccharide---protein glycosyltransferase subunit DDOST/WBP1: CIMG_06718.
  ADP + Orthophosphate <=> ATP + H2O. ATP + H2O <=> ADP + Orthophosphate (R00086, EC 3.6.1.5). Catalysed by Golgi apyrase: CIMG_00679.
  D-Ribose 5-phosphate + D-Glyceraldehyde 3-phosphate + L-Glutamine <=> Pyridoxal phosphate. D-Ribose 5-phosphate + D-Glyceraldehyde 3-phosphate + L-Glutamine <=> Pyridoxal phosphate + L-Glutamate + 3 H2O + Orthophosphate (R10089, EC 4.3.3.6). Catalysed by pyridoxal 5'-phosphate synthase pdxS subunit: CIMG_06181; pyridoxal 5'-phosphate synthase pdxT subunit: CIMG_00836.
  2-Oxoadipate <=> Glutaryl-CoA. 2-Oxoadipate + CoA + NAD+ <=> Glutaryl-CoA + CO2 + NADH + H+ (R01933, EC 1.2.1.-). Catalysed by dihydrolipoyl dehydrogenase: CIMG_05551; 2-oxoglutarate dehydrogenase E2 component (dihydrolipoamide succinyltransferase): CIMG_02130.
  Malonyl-[acyl-carrier protein] + Hexadecanoyl-[acp] <=> 3-Oxostearoyl-[acp]. Hexadecanoyl-[acp] + Malonyl-[acyl-carrier protein] <=> 3-Oxostearoyl-[acp] + Acyl-carrier protein + CO2 (R07762, EC 2.3.1.179, 2.3.1.199). Catalysed by 3-oxoacyl-[acyl-carrier-protein] synthase II: CIMG_00789; fatty acid elongase 3: CIMG_06474.
  3-Oxostearoyl-[acp] <=> (3R)-3-Hydroxyoctadecanoyl-[acyl-carrier protein]. 3-Oxostearoyl-[acp] + NADPH + H+ <=> (3R)-3-Hydroxyoctadecanoyl-[acyl-carrier protein] + NADP+ (R07763, EC 1.1.1.100). Catalysed by 3-oxoacyl-[acyl-carrier protein] reductase: CIMG_03191, CIMG_03599.
  Octanoic acid <=> [Lipoyl-carrier protein E2]-N6-octanoyl-L-lysine. ATP + Octanoic acid + Lipoyl-carrier protein E2 <=> [Lipoyl-carrier protein E2]-N6-octanoyl-L-lysine + AMP + Diphosphate (R12429, EC 6.3.1.20). Catalysed by lipoate---protein ligase: CIMG_04029.
  Hexadecanoic acid <=> Palmitoyl-CoA. Palmitoyl-CoA + H2O <=> CoA + Hexadecanoic acid (R01274, EC 3.1.2.22). Catalysed by palmitoyl-protein thioesterase: CIMG_00103.
  Palmitoyl-CoA + Retinol <=> CoA + Retinyl palmitate (R02367, EC 2.3.1.76). Catalysed by diacylglycerol O-acyltransferase 1: CIMG_00860.
  Retinol <=> Retinal. Retinol + NAD+ <=> Retinal + NADH + H+ (R02124, EC 1.1.1.1). Catalysed by S-(hydroxymethyl)glutathione dehydrogenase / alcohol dehydrogenase: CIMG_00198; alcohol dehydrogenase, propanol-preferring: CIMG_03030, CIMG_06053, CIMG_07517.
  Links Retinol and Retinyl ester. Acyl-CoA + Retinol <=> CoA + Retinyl ester (R02366, EC 2.3.1.76). Catalysed by diacylglycerol O-acyltransferase 1: CIMG_00860.
  11-cis-Retinol <=> 11-cis-Retinyl palmitate. Palmitoyl-CoA + 11-cis-Retinol <=> CoA + 11-cis-Retinyl palmitate (R08381, EC 2.3.1.76). Catalysed by diacylglycerol O-acyltransferase 1: CIMG_00860.
  CoA <=> Acyl-carrier protein. CoA + Apo-[acyl-carrier protein] <=> Adenosine 3',5'-bisphosphate + Acyl-carrier protein (R01625, EC 2.7.8.7, 2.7.8.-). Catalysed by holo-[acyl-carrier protein] synthase: CIMG_08677; 4'-phosphopantetheinyl transferase: CIMG_00835.
  Hexadecanoyl-[acp] <=> Palmitoyl-CoA. Hexadecanoyl-[acp] + CoA <=> Palmitoyl-CoA + Acyl-carrier protein (R10700, EC 2.3.1.86). Catalysed by fatty acid synthase subunit beta, fungi type: CIMG_08479, CIMG_08565.
  Malonyl-CoA <=> Very-long-chain 3-oxoacyl-CoA. Very-long-chain acyl-CoA + Malonyl-CoA <=> Very-long-chain 3-oxoacyl-CoA + CO2 + CoA (R10825, EC 2.3.1.199). Catalysed by fatty acid elongase 3: CIMG_06474.
  Acetoacetyl-CoA <=> Acetoacetate. Succinyl-CoA + Acetoacetate <=> Succinate + Acetoacetyl-CoA (R00410, EC 2.8.3.5). Catalysed by 3-oxoacid CoA-transferase: CIMG_01784.
  Acetoacetyl-CoA <=> Acetoacetate. ATP + Acetoacetate + CoA <=> AMP + Diphosphate + Acetoacetyl-CoA (R01357, EC 6.2.1.16). Catalysed by acetoacetyl-CoA synthetase: CIMG_09061, CIMG03357 (CIMG_11106).
  Acetoacetyl-CoA <=> (S)-3-Hydroxybutanoyl-CoA. (S)-3-Hydroxybutanoyl-CoA + NADP+ <=> Acetoacetyl-CoA + NADPH + H+ (R01976, EC 1.1.1.157). Catalysed by 3-hydroxybutyryl-CoA dehydrogenase: CIMG_08627.
  Episterol <=> 5,7,24(28)-Ergostatrienol. Episterol + 2 Ferrocytochrome b5 + Oxygen + 2 H+ <=> 5,7,24(28)-Ergostatrienol + 2 Ferricytochrome b5 + 2 H2O (R07505). Catalysed by Delta7-sterol 5-desaturase: CIMG_02610, CIMG_10100.
  24-Methylenecholesterol <=> 24-epi-Campesterol. 24-Methylenecholesterol + NADPH + H+ <=> 24-epi-Campesterol + NADP+ (R11096, EC 1.3.1.-). Catalysed by Delta24-sterol reductase: CIMG_01903.
  Carnosine <=> beta-Alanyl-N(pi)-methyl-L-histidine. S-Adenosyl-L-methionine + Carnosine <=> S-Adenosyl-L-homocysteine + beta-Alanyl-N(pi)-methyl-L-histidine (R02144, EC 2.1.1.22). Catalysed by carnosine N-methyltransferase: CIMG_03215.
  3-Oxopropanoate <=> beta-Alanine. beta-Alanine + 2-Oxoglutarate <=> 3-Oxopropanoate + L-Glutamate (R00908, EC 2.6.1.19). Catalysed by 4-aminobutyrate aminotransferase / (S)-3-amino-2-methylpropionate transaminase: CIMG_05995.
  Methylmalonate <=> (R)-Methylmalonyl-CoA. Methylmalonate + CoA + ATP <=> (R)-Methylmalonyl-CoA + AMP + Diphosphate (R03383, EC 6.2.1.-). Catalysed by malonyl-CoA/methylmalonyl-CoA synthetase: CIMG_05890, CIMG_08112.
  Propanoyl-CoA <=> 2-Methylacetoacetyl-CoA. Propanoyl-CoA + Acetyl-CoA <=> CoA + 2-Methylacetoacetyl-CoA (R00927, EC 2.3.1.16). Catalysed by acetyl-CoA acyltransferase 1: CIMG_01533, CIMG_04391, CIMG_06860.
  Propanoyl-CoA <=> Enzyme N6-(S-propyldihydrolipoyl)lysine. Propanoyl-CoA + Enzyme N6-(dihydrolipoyl)lysine <=> CoA + Enzyme N6-(S-propyldihydrolipoyl)lysine (R10998, EC 2.3.1.168). Catalysed by 2-oxoisovalerate dehydrogenase E2 component (dihydrolipoyl transacylase): CIMG_01632.
  L-Glutamate <=> L-Glutamine. L-Glutamine + H2O <=> L-Glutamate + Ammonia (R00256, EC 6.3.5.5). Catalysed by carbamoyl-phosphate synthase large subunit: CIMG_02226; carbamoyl-phosphate synthase small subunit: CIMG_06058; carbamoyl-phosphate synthase / aspartate carbamoyltransferase: CIMG_09796.
  2-Oxoglutaramate <=> 2-Oxoglutarate. 2-Oxoglutaramate + H2O <=> 2-Oxoglutarate + Ammonia (R00269, EC 3.5.1.3). Catalysed by omega-amidase: CIMG01655 (CIMG_12766).
  2-Oxoglutarate <=> L-Glutamate. 2 L-Glutamate + NAD+ <=> L-Glutamine + 2-Oxoglutarate + NADH + H+ (R00093, EC 1.4.1.14). Catalysed by glutamate synthase (NADH): CIMG_02486.
  L-Glutamate <=> (S)-1-Pyrroline-5-carboxylate. (S)-1-Pyrroline-5-carboxylate + NAD+ + 2 H2O <=> L-Glutamate + NADH + H+ (R00707, EC 1.2.1.88). Catalysed by 1-pyrroline-5-carboxylate dehydrogenase: CIMG_06927.
  2-Oxoglutarate <=> L-Glutamate. L-Glutamate + NAD+ + H2O <=> 2-Oxoglutarate + Ammonia + NADH + H+ (R00243, EC 1.4.1.2). Catalysed by glutamate dehydrogenase: CIMG_00981.
  Glycine + 2-Oxoglutarate <=> Glyoxylate + L-Glutamate. Glycine + H2O + Oxygen <=> Glyoxylate + Ammonia + Hydrogen peroxide (R00366, EC 1.4.3.3). Catalysed by D-amino-acid oxidase: CIMG_05805, CIMG_08541, CIMG_09124.
  Glyoxylate <=> (4R)-4-Hydroxy-2-oxoglutarate. (4R)-4-Hydroxy-2-oxoglutarate <=> Pyruvate + Glyoxylate (R00471, EC 4.1.3.16). Catalysed by 4-hydroxy-2-oxoglutarate aldolase: CIMG_00151, CIMG_06885.
  (4R)-4-Hydroxy-2-oxoglutarate <=> L-erythro-4-Hydroxyglutamate. L-erythro-4-Hydroxyglutamate + 2-Oxoglutarate <=> (4R)-4-Hydroxy-2-oxoglutarate + L-Glutamate (R05052, EC 2.6.1.1). Catalysed by aspartate aminotransferase, cytoplasmic: CIMG_01096, CIMG_07862; aspartate aminotransferase, mitochondrial: CIMG_01452.
  L-erythro-4-Hydroxyglutamate <=> L-1-Pyrroline-3-hydroxy-5-carboxylate. L-1-Pyrroline-3-hydroxy-5-carboxylate + NAD+ + 2 H2O <=> L-erythro-4-Hydroxyglutamate + NADH + H+ (R04444, EC 1.2.1.88). Catalysed by 1-pyrroline-5-carboxylate dehydrogenase: CIMG_06927.
  L-erythro-4-Hydroxyglutamate <=> L-1-Pyrroline-3-hydroxy-5-carboxylate. L-1-Pyrroline-3-hydroxy-5-carboxylate + NADP+ + 2 H2O <=> L-erythro-4-Hydroxyglutamate + NADPH + H+ (R04445, EC 1.2.1.88). Catalysed by 1-pyrroline-5-carboxylate dehydrogenase: CIMG_06927.
  L-erythro-4-Hydroxyglutamate <=> L-4-Hydroxyglutamate semialdehyde. L-erythro-4-Hydroxyglutamate + NADH + H+ <=> L-4-Hydroxyglutamate semialdehyde + NAD+ + H2O (R05051, EC 1.2.1.88). Catalysed by 1-pyrroline-5-carboxylate dehydrogenase: CIMG_06927.
  L-Serine + Glyoxylate <=> Glycine + Hydroxypyruvate. L-Serine + Pyruvate <=> Hydroxypyruvate + L-Alanine (R00585, EC 2.6.1.51). Catalysed by alanine-glyoxylate transaminase / serine-glyoxylate transaminase / serine-pyruvate transaminase: CIMG_07122.
  Pyridoxine <=> Pyridoxine phosphate. ATP + Pyridoxine <=> ADP + Pyridoxine phosphate (R01909, EC 2.7.1.35). Catalysed by pyridoxine kinase: CIMG_04791.
  Glycine <=> L-Threonine. L-Threonine <=> Glycine + Acetaldehyde (R00751, EC 4.1.2.48). Catalysed by threonine aldolase: CIMG_01439, CIMG_04525.
  alpha-Aminopropiononitrile <=> Alanine. alpha-Aminopropiononitrile + 2 H2O <=> Alanine + Ammonia (R03542, EC 3.5.5.1). Catalysed by nitrilase: CIMG_10233.
  gamma-Amino-gamma-cyanobutanoate <=> Glutamate. gamma-Amino-gamma-cyanobutanoate + 2 H2O <=> Glutamate + Ammonia (R01887, EC 3.5.5.1). Catalysed by nitrilase: CIMG_10233.
  Pyruvate <=> (S)-Lactate. (S)-Lactate + 2 Ferricytochrome c <=> Pyruvate + 2 Ferrocytochrome c + 2 H+ (R00196, EC 1.1.2.3). Catalysed by L-lactate dehydrogenase (cytochrome): CIMG_04139, CIMG_08907.
  Acetate <=> Acetyl-CoA. Acetyl-CoA + H2O <=> CoA + Acetate (R00227, EC 3.1.2.1). Catalysed by acetyl-CoA hydrolase: CIMG_08724.
  Acetate <=> Acetyl adenylate. ATP + Acetate <=> Diphosphate + Acetyl adenylate (R00316, EC 6.2.1.1). Catalysed by acetyl-CoA synthetase: CIMG_01510.
  Acetyl adenylate <=> Acetyl-CoA. Acetyl adenylate + CoA <=> AMP + Acetyl-CoA (R00236, EC 6.2.1.1). Catalysed by acetyl-CoA synthetase: CIMG_01510.
  Acetaldehyde <=> Acetate. Acetaldehyde + NAD+ + H2O <=> Acetate + NADH + H+ (R00710, EC 1.2.1.3). Catalysed by aldehyde dehydrogenase (NAD+): CIMG_08871, CIMG_09637, CIMG_09805.
  (R)-Lactate <=> Methylglyoxal. (R)-Lactate <=> Methylglyoxal + H2O (R09796, EC 4.2.1.130). Catalysed by D-lactate dehydratase: CIMG_03805.
  Pyruvate <=> (R)-Lactate. (R)-Lactate + 2 Ferricytochrome c <=> Pyruvate + 2 Ferrocytochrome c + 2 H+ (R00197, EC 1.1.2.4). Catalysed by D-lactate dehydrogenase (cytochrome): CIMG_00393, CIMG_07713.
  Acetyl phosphate <=> Acetate. Acetyl phosphate + H2O <=> Acetate + Orthophosphate (R00317, EC 3.6.1.7). Catalysed by acylphosphatase: CIMG_01050.
  Pyruvate <=> Acetyl-CoA. Pyruvate + CoA + NAD+ <=> Acetyl-CoA + CO2 + NADH + H+ (R00209, EC 1.2.1.104). Catalysed by pyruvate dehydrogenase E1 component subunit alpha: CIMG_02447; pyruvate dehydrogenase E1 component subunit beta: CIMG_08468; dihydrolipoyl dehydrogenase: CIMG_05551; pyruvate dehydrogenase E2 component (dihydrolipoyllysine-residue acetyltransferase): CIMG_05459.
  Pyruvate <=> L-Cysteine. L-Cysteine + H2O <=> Hydrogen sulfide + Pyruvate + Ammonia (R00782, EC 4.4.1.1, 4.4.1.13). Catalysed by cystathionine gamma-lyase: CIMG_02214; cysteine-S-conjugate beta-lyase: CIMG_08682.
  L-Cystine <=> Thiocysteine. L-Cystine + H2O <=> Pyruvate + Ammonia + Thiocysteine (R02408, EC 4.4.1.1, 4.4.1.13). Catalysed by cystathionine gamma-lyase: CIMG_02214; cysteine-S-conjugate beta-lyase: CIMG_08682.
  L-Cysteate <=> 3-Sulfopyruvate. L-Cysteate + 2-Oxoglutarate <=> 3-Sulfopyruvate + L-Glutamate (R02433, EC 2.6.1.1). Catalysed by aspartate aminotransferase, cytoplasmic: CIMG_01096, CIMG_07862; aspartate aminotransferase, mitochondrial: CIMG_01452.
  Pyruvate <=> Mercaptopyruvate. Mercaptopyruvate + Thioredoxin <=> Hydrogen sulfide + Pyruvate + Thioredoxin disulfide (R03105, EC 2.8.1.2). Catalysed by thiosulfate/3-mercaptopyruvate sulfurtransferase: CIMG_08097.
  3-Sulfinylpyruvate <=> 3-Sulfino-L-alanine. 3-Sulfino-L-alanine + 2-Oxoglutarate <=> 3-Sulfinylpyruvate + L-Glutamate (R02619, EC 2.6.1.1). Catalysed by aspartate aminotransferase, cytoplasmic: CIMG_01096, CIMG_07862; aspartate aminotransferase, mitochondrial: CIMG_01452.
  3-Sulfino-L-alanine <=> L-Cysteine. L-Cysteine + Oxygen <=> 3-Sulfino-L-alanine (R00893, EC 1.13.11.20). Catalysed by cysteine dioxygenase: CIMG_03912.
  L-Cysteine + [Enzyme]-cysteine <=> [Enzyme]-S-sulfanylcysteine. [Enzyme]-cysteine + L-Cysteine <=> [Enzyme]-S-sulfanylcysteine + L-Alanine (R07460, EC 2.8.1.7). Catalysed by cysteine desulfurase: CIMG_00125.
  3-Sulfino-L-alanine <=> Hypotaurine. 3-Sulfino-L-alanine <=> Hypotaurine + CO2 (R02466, EC 4.1.1.15). Catalysed by glutamate decarboxylase: CIMG_02821, CIMG_03802, CIMG_10020.
  Taurine <=> L-Cysteate. L-Cysteate <=> Taurine + CO2 (R01682, EC 4.1.1.15). Catalysed by glutamate decarboxylase: CIMG_02821, CIMG_03802, CIMG_10020.
  Hypotaurine <=> Taurine. Hypotaurine + NADPH + H+ + Oxygen <=> Taurine + NADP+ + H2O (R12959, EC 1.8.1.-). Catalysed by dimethylaniline monooxygenase (N-oxide forming) / hypotaurine monooxygenase: CIMG_03166, CIMG_05875.
  Pyruvate <=> (R)-Lactate. Pyruvate + (R)-2-Hydroxyglutarate <=> (R)-Lactate + 2-Oxoglutarate (R11593, EC 1.1.99.40). Catalysed by (R)-2-hydroxyglutarate---pyruvate transhydrogenase: CIMG_06424.
  Mercaptopyruvate <=> L-Cysteine. L-Cysteine + 2-Oxoglutarate <=> Mercaptopyruvate + Glutamate (R00896, EC 2.6.1.1). Catalysed by aspartate aminotransferase, cytoplasmic: CIMG_01096, CIMG_07862; aspartate aminotransferase, mitochondrial: CIMG_01452.
  Phosphoenolpyruvate <=> Pyruvate. Nucleoside triphosphate + Pyruvate <=> NDP + Phosphoenolpyruvate (R02320, EC 2.7.1.40). Catalysed by pyruvate kinase: CIMG_08032.
  Glyoxylate <=> Glycolate. Glycolate + NAD+ <=> Glyoxylate + NADH + H+ (R00717, EC 1.1.1.26). Catalysed by glyoxylate reductase: CIMG_01609, CIMG_03193.
  2-Oxoglutarate <=> Succinyl-CoA. 2-Oxoglutarate + CoA + NAD+ <=> Succinyl-CoA + CO2 + NADH + H+ (R08549, EC 1.2.1.105). Catalysed by 2-oxoglutarate dehydrogenase E1 component: CIMG_01597; dihydrolipoyl dehydrogenase: CIMG_05551; 2-oxoglutarate dehydrogenase E2 component (dihydrolipoamide succinyltransferase): CIMG_02130.
  trans,trans-Farnesyl diphosphate <=> Squalene. 2 trans,trans-Farnesyl diphosphate + NADPH + H+ <=> Squalene + 2 Diphosphate + NADP+ (R06223, EC 2.5.1.21). Catalysed by farnesyl-diphosphate farnesyltransferase: CIMG_04821, CIMG_08115.
  Lanosterol <=> 4,4-Dimethyl-5alpha-cholesta-8,14,24-trien-3beta-ol. Lanosterol + 6 Reduced ferredoxin + 6 H+ + 3 Oxygen <=> 4,4-Dimethyl-5alpha-cholesta-8,14,24-trien-3beta-ol + Formate + 6 Oxidized ferredoxin + 4 H2O (R12323, EC 1.14.15.36). Catalysed by sterol 14alpha-demethylase: CIMG_00573, CIMG_07469.
  Zymosterol <=> 5alpha-Cholesta-7,24-dien-3beta-ol (R04804, EC 5.3.3.5). Catalysed by cholestenol Delta-isomerase: CIMG_03226.
  Desmosterol <=> Cholesterol. Cholesterol + NADP+ <=> Desmosterol + H+ + NADPH (R01457, EC 1.3.1.72). Catalysed by Delta24-sterol reductase: CIMG_01903.
  7-Dehydrodesmosterol <=> 7-Dehydrocholesterol. 7-Dehydrodesmosterol + NADPH + H+ <=> 7-Dehydrocholesterol + NADP+ (R07507, EC 1.3.1.72). Catalysed by Delta24-sterol reductase: CIMG_01903.
  Succinate semialdehyde <=> 2,4-Dihydroxyhept-2-enedioate. Succinate semialdehyde + Pyruvate <=> 2,4-Dihydroxyhept-2-enedioate (R01647, EC 4.1.2.52). Catalysed by 4-hydroxy-2-oxoheptanedioate aldolase: CIMG_06990.
  Lathosterol <=> 5alpha-Cholesta-7,24-dien-3beta-ol. Lathosterol + NADP+ <=> 5alpha-Cholesta-7,24-dien-3beta-ol + NADPH + H+ (R05703, EC 1.3.1.72). Catalysed by Delta24-sterol reductase: CIMG_01903.
  2-Methylpropanoyl-CoA <=> 2-Methylprop-2-enoyl-CoA. 2-Methylpropanoyl-CoA + Acceptor <=> 2-Methylprop-2-enoyl-CoA + Reduced acceptor (R02661, EC 1.3.8.5, 1.3.8.7). Catalysed by acyl-CoA dehydrogenase: CIMG_02830, CIMG_06028; short-chain 2-methylacyl-CoA dehydrogenase: CIMG_03271.
  2-Methylprop-2-enoyl-CoA <=> (S)-3-Hydroxyisobutyryl-CoA. 2-Methylprop-2-enoyl-CoA + H2O <=> (S)-3-Hydroxyisobutyryl-CoA (R04224, EC 4.2.1.17). Catalysed by enoyl-CoA hydratase: CIMG_04332.
  (S)-3-Hydroxyisobutyryl-CoA <=> (S)-3-Hydroxyisobutyrate. (S)-3-Hydroxyisobutyryl-CoA + H2O <=> CoA + (S)-3-Hydroxyisobutyrate (R05064, EC 3.1.2.4). Catalysed by 3-hydroxyisobutyryl-CoA hydrolase: CIMG_09279.
  (S)-3-Hydroxyisobutyrate <=> (S)-Methylmalonate semialdehyde. (S)-3-Hydroxyisobutyrate + NAD+ <=> (S)-Methylmalonate semialdehyde + NADH + H+ (R05066, EC 1.1.1.31). Catalysed by 3-hydroxyisobutyrate/3-hydroxypropionate dehydrogenase: CIMG_00035, CIMG_02428.
  (S)-Methylmalonate semialdehyde <=> Propanoyl-CoA. (S)-Methylmalonate semialdehyde + CoA + NAD+ <=> Propanoyl-CoA + CO2 + NADH + H+ (R00935, EC 1.2.1.27). Catalysed by malonate-semialdehyde dehydrogenase (acetylating) / methylmalonate-semialdehyde dehydrogenase: CIMG_00614.
  (S)-Methylmalonate semialdehyde <=> Methylmalonate. (S)-Methylmalonate semialdehyde + NAD+ + H2O <=> Methylmalonate + NADH + H+ (R03869, EC 1.2.1.3). Catalysed by aldehyde dehydrogenase (NAD+): CIMG_08871, CIMG_09637, CIMG_09805.
  (S)-Methylmalonate semialdehyde <=> L-3-Aminoisobutanoate. L-3-Aminoisobutanoate + 2-Oxoglutarate <=> (S)-Methylmalonate semialdehyde + L-Glutamate (R04188, EC 2.6.1.22). Catalysed by 4-aminobutyrate aminotransferase / (S)-3-amino-2-methylpropionate transaminase: CIMG_05995.
  2-Methylpropanoyl-CoA <=> [Dihydrolipoyllysine-residue (2-methylpropanoyl)transferase] S-(2-methylpropanoyl)dihydrolipoyllysine. 2-Methylpropanoyl-CoA + Enzyme N6-(dihydrolipoyl)lysine <=> CoA + [Dihydrolipoyllysine-residue (2-methylpropanoyl)transferase] S-(2-methylpropanoyl)dihydrolipoyllysine (R02662, EC 2.3.1.168). Catalysed by 2-oxoisovalerate dehydrogenase E2 component (dihydrolipoyl transacylase): CIMG_01632.
  (9Z,12Z,15Z)-Octadecatrienoic acid <=> Phosphatidylcholine. Phosphatidylcholine + H2O <=> 1-Acyl-sn-glycero-3-phosphocholine + (9Z,12Z,15Z)-Octadecatrienoic acid (R07859, EC 3.1.1.4). Catalysed by TAG lipase / steryl ester hydrolase / phospholipase A2 / LPA acyltransferase: CIMG_08841; cytosolic phospholipase A2: CIMG05408 (CIMG_11529).
  Phosphatidylcholine <=> Phosphatidate. Phosphatidylcholine + H2O <=> Phosphatidate + Choline (R01310, EC 3.1.4.4). Catalysed by phospholipase D1/2: CIMG_02074, CIMG_09482.
  Phenylpyruvate <=> 2-Hydroxyphenylacetate. Phenylpyruvate + Oxygen <=> 2-Hydroxyphenylacetate + CO2 (R01372, EC 1.13.11.27). Catalysed by 4-hydroxyphenylpyruvate dioxygenase: CIMG_01310, CIMG_01466.
  2-Phenylacetamide <=> Phenylacetic acid. 2-Phenylacetamide + H2O <=> Phenylacetic acid + Ammonia (R02540, EC 3.5.1.4). Catalysed by amidase: CIMG_01159, CIMG_01867, CIMG_02374, CIMG_02627, CIMG_05773, CIMG_07331, CIMG_07571, CIMG_10176, CIMG_12411.
  3-Fumarylpyruvate <=> Fumarate + Pyruvate. 3-Fumarylpyruvate + H2O <=> Fumarate + Pyruvate (R01085, EC 3.7.1.5). Catalysed by acylpyruvate hydrolase: CIMG_07591.
  Phenylacetic acid <=> 2-Hydroxyphenylacetate. Phenylacetic acid + [Reduced NADPH---hemoprotein reductase] + Oxygen <=> 2-Hydroxyphenylacetate + [Oxidized NADPH---hemoprotein reductase] + H2O (R05487, EC 1.14.14.54). Catalysed by phenylacetate 2-hydroxylase: CIMG_07017.
  L-Phenylalanine <=> Phenethylamine. L-Phenylalanine <=> Phenethylamine + CO2 (R00699, EC 4.1.1.28). Catalysed by aromatic-L-amino-acid/L-tryptophan decarboxylase: CIMG_08453.
  L-Tyrosine + 3,4-Dihydroxy-L-phenylalanine <=> Dopaquinone. 3,4-Dihydroxy-L-phenylalanine + L-Tyrosine + Oxygen <=> Dopaquinone + 3,4-Dihydroxy-L-phenylalanine + H2O (R02078, EC 1.14.18.1). Catalysed by tyrosinase: CIMG_07314, CIMG_07583, CIMG_09471.
  Mandelonitrile <=> Prunasin. Prunasin + H2O <=> Mandelonitrile + D-Glucose (R02558, EC 3.2.1.21). Catalysed by beta-glucosidase: CIMG_01363, CIMG_03888, CIMG_10097.
  Prunasin <=> Amygdalin. Prunasin + D-Glucose <=> Amygdalin + H2O (R02985, EC 3.2.1.21). Catalysed by beta-glucosidase: CIMG_01363, CIMG_03888, CIMG_10097.
  Caffeate <=> Caffeoyl-CoA. ATP + Caffeate + CoA <=> AMP + Diphosphate + Caffeoyl-CoA (R01943, EC 6.2.1.12). Catalysed by 4-coumarate--CoA ligase: CIMG_00532, CIMG_02357, CIMG_03172, CIMG_03350, CIMG_06821, CIMG_10305.
  Quercetin <=> Isoquercitrin. Isoquercitrin + H2O <=> Quercetin + beta-D-Glucose (R13065, EC 3.2.1.21). Catalysed by beta-glucosidase: CIMG_01363, CIMG_03888, CIMG_10097.
  Ferulate <=> Feruloyl-CoA. ATP + Ferulate + CoA <=> AMP + Diphosphate + Feruloyl-CoA (R02194, EC 6.2.1.12). Catalysed by 4-coumarate--CoA ligase: CIMG_00532, CIMG_02357, CIMG_03172, CIMG_03350, CIMG_06821, CIMG_10305.
  Sinapate <=> Sinapoyl-CoA. ATP + Sinapate + CoA <=> AMP + Diphosphate + Sinapoyl-CoA (R02221, EC 6.2.1.12). Catalysed by 4-coumarate--CoA ligase: CIMG_00532, CIMG_02357, CIMG_03172, CIMG_03350, CIMG_06821, CIMG_10305.
  5-Hydroxyferulic acid <=> 5-Hydroxyferuloyl-CoA. 5-Hydroxyferulic acid + CoA + ATP <=> 5-Hydroxyferuloyl-CoA + AMP + Diphosphate (R06583, EC 6.2.1.12). Catalysed by 4-coumarate--CoA ligase: CIMG_00532, CIMG_02357, CIMG_03172, CIMG_03350, CIMG_06821, CIMG_10305.
  D-Ribulose 5-phosphate <=> D-Ribulose. ATP + D-Ribulose <=> ADP + D-Ribulose 5-phosphate (R01526, EC 2.7.1.47). Catalysed by D-ribulokinase: CIMG_08527.
  GMP <=> GDP. GDP + H2O <=> GMP + Orthophosphate (R00328, EC 3.6.1.5). Catalysed by Golgi apyrase: CIMG_00679.
  GDP <=> GTP. GTP + H2O <=> GDP + Orthophosphate (R00335, EC 3.6.1.5). Catalysed by Golgi apyrase: CIMG_00679.
  Guanosine 3'-diphosphate 5'-triphosphate <=> Guanosine 3',5'-bis(diphosphate). Guanosine 3'-diphosphate 5'-triphosphate + H2O <=> Guanosine 3',5'-bis(diphosphate) + Orthophosphate (R03409, EC 3.6.1.11). Catalysed by exopolyphosphatase: CIMG_06554.
  GDP <=> GTP. GTP + Pyruvate <=> GDP + Phosphoenolpyruvate (R00430, EC 2.7.1.40). Catalysed by pyruvate kinase: CIMG_08032.
  GTP <=> 3',5'-Cyclic GMP. GTP <=> 3',5'-Cyclic GMP + Diphosphate (R00434, EC 4.6.1.1). Catalysed by adenylate cyclase: CIMG_01098.
  3',5'-Cyclic GMP <=> GMP. 3',5'-Cyclic GMP + H2O <=> GMP (R01234, EC 3.1.4.17). Catalysed by 3',5'-cyclic-nucleotide phosphodiesterase: CIMG_04871.
  Xanthosine <=> Xanthine. Xanthosine + Orthophosphate <=> Xanthine + alpha-D-Ribose 1-phosphate (R02297, EC 2.4.2.1). Catalysed by purine-nucleoside phosphorylase: CIMG_02566.
  1,7-Dimethylxanthine <=> 1,7-Dimethyluric acid. 1,7-Dimethylxanthine + Oxygen + H2O <=> 1,7-Dimethyluric acid + Hydrogen peroxide (R07977, EC 1.17.3.2). Catalysed by xanthine dehydrogenase/oxidase: CIMG_01495.
  dGTP <=> dGMP. dGTP + H2O <=> dGMP + Diphosphate (R01855, EC 3.6.1.-). Catalysed by XTP/dITP diphosphohydrolase: CIMG_06362.
  Deoxyguanosine <=> dGMP. dGMP + H2O <=> Deoxyguanosine + Orthophosphate (R01968, EC 3.1.3.89). Catalysed by 5'-deoxynucleotidase: CIMG_08139.
  Deoxyguanosine <=> Guanine. Deoxyguanosine + Orthophosphate <=> Guanine + 2-Deoxy-D-ribose 1-phosphate (R01969, EC 2.4.2.1). Catalysed by purine-nucleoside phosphorylase: CIMG_02566.
  Dihydrofolate <=> Folate. Dihydrofolate + NAD+ <=> Folate + NADH + H+ (R02235, EC 1.5.1.3). Catalysed by dihydrofolate reductase: CIMG_00803.
  Folate <=> Tetrahydrofolate. Tetrahydrofolate + 2 NAD+ <=> Folate + 2 NADH + 2 H+ (R00937, EC 1.5.1.3). Catalysed by dihydrofolate reductase: CIMG_00803.
  5,10-Methylenetetrahydrofolate <=> 5-Methyltetrahydrofolate. 5-Methyltetrahydrofolate + NADP+ <=> 5,10-Methylenetetrahydrofolate + NADPH + H+ (R01224, EC 1.5.1.53). Catalysed by methylenetetrahydrofolate reductase (NADPH): CIMG_06560, CIMG_08202.

Name of this pathway: Metabolic pathways - Coccidioides immitis
KEGG pathway cim01100
